# Cardiolipin Biosynthesis CL(18:0/18:0/22:5(4Z,7Z,10Z,13Z,16Z)/18:0) (SMP0093541, PW094562)

Organism: Rattus norvegicus
Category: Metabolic

## Description
Cardiolipin (CL) is an important component of the inner mitochondrial membrane where it constitutes about 20% of the total lipid composition. It is essential for the optimal function of numerous enzymes that are involved in mitochondrial energy metabolism (Wikipedia). Cardiolipin biosynthesis occurs mainly in the mitochondria, but there also exists an alternative synthesis route for CDP-diacylglycerol that takes place in the endoplasmic reticulum. This second route may supplement this pathway. All membrane-localized enzymes are coloured dark green in the image. First, dihydroxyacetone phosphate (or glycerone phosphate) from glycolysis is used by the cytosolic enzyme glycerol-3-phosphate dehydrogenase [NAD(+)] to synthesize sn-glycerol 3-phosphate. Second, the mitochondrial outer membrane enzyme glycerol-3-phosphate acyltransferase esterifies an acyl-group to the sn-1 position of sn-glycerol 3-phosphate to form 1-acyl-sn-glycerol 3-phosphate (lysophosphatidic acid or LPA). Third, the enzyme 1-acyl-sn-glycerol-3-phosphate acyltransferase converts LPA into phosphatidic acid (PA or 1,2-diacyl-sn-glycerol 3-phosphate) by esterifying an acyl-group to the sn-2 position of the glycerol backbone. PA is then transferred to the inner mitochondrial membrane to continue cardiolipin synthesis. Fourth, magnesium-dependent phosphatidate cytidylyltransferase catalyzes the conversion of PA into CDP-diacylglycerol. Fifth, CDP-diacylglycerol--glycerol-3-phosphate 3-phosphatidyltransferase synthesizes phosphatidylglycerophosphate (PGP). Sixth, phosphatidylglycerophosphatase and protein-tyrosine phosphatase dephosphorylates PGP to form phosphatidylglycerol (PG). Last, cardiolipin synthase catalyzes the synthesis of cardiolipin by transferring a phosphatidyl group from a second CDP-diacylglycerol to PG. It requires a divalent metal cation cofactor.

## Proteins
Phosphatidate cytidylyltransferase (Cds2, G3V8W2); Phosphatidylglycerophosphatase and protein-tyrosine phosphatase 1 (Ptpmt1, G3V7B6); CDP-diacylglycerol--glycerol-3-phosphate 3-phosphatidyltransferase (Pgs1, D4A5W8); Cardiolipin synthase (CMP-forming) (Crls1, Q5U2V5); Glycerol-3-phosphate dehydrogenase [NAD(+)] (Gpd1l, D3ZAP9); Glycerol-3-phosphate acyltransferase 2, mitochondrial (Gpat2, D3ZI76); 1-acylglycerol-3-phosphate O-acyltransferase 1

## Metabolites
CDP-DG(18:0/18:0); CDP-DG(22:5(4Z,7Z,10Z,13Z,16Z)/18:0); CL(18:0/18:0/22:5(4Z,7Z,10Z,13Z,16Z)/18:0); Coenzyme A; Cytidine monophosphate; Cytidine triphosphate; Dihydroxyacetone phosphate; Glycerol 3-phosphate; Hydrogen Ion; LPA(18:0/0:0); NAD; NADH; PA(18:0/18:0); PG(18:0/18:0); PGP(18:0/18:0); Phosphate; Pyrophosphate; Stearoyl-CoA; Water

## Reactions and transport
1. NADH + Dihydroxyacetone phosphate + Hydrogen Ion => NAD + Glycerol 3-phosphate; catalysed by Glycerol-3-phosphate dehydrogenase [NAD(+)], cytoplasmic (Gpd1l)
2. Stearoyl-CoA + Glycerol 3-phosphate => Coenzyme A + LPA(18:0/0:0); catalysed by Glycerol-3-phosphate acyltransferase 2, mitochondrial (Gpat2)
3. Stearoyl-CoA + LPA(18:0/0:0) => Coenzyme A + PA(18:0/18:0); catalysed by 1-acylglycerol-3-phosphate O-acyltransferase 1
4. Transport: PA(18:0/18:0) [Mitochondrial Outer Membrane] => PA(18:0/18:0) [Mitochondrial Inner Membrane]
5. Cytidine triphosphate + PA(18:0/18:0) => Pyrophosphate + CDP-DG(18:0/18:0); catalysed by Phosphatidate cytidylyltransferase (Cds2); EC 2.7.7.41
6. CDP-DG(18:0/18:0) + Glycerol 3-phosphate => Cytidine monophosphate + PGP(18:0/18:0); catalysed by CDP-diacylglycerol--glycerol-3-phosphate 3-phosphatidyltransferase (Pgs1); EC 2.7.8.5
7. Water + PGP(18:0/18:0) => PG(18:0/18:0) + Phosphate; catalysed by Phosphatidylglycerophosphatase and protein-tyrosine phosphatase 1 (Ptpmt1)
8. CDP-DG(22:5(4Z,7Z,10Z,13Z,16Z)/18:0) + PG(18:0/18:0) => Cytidine monophosphate + CL(18:0/18:0/22:5(4Z,7Z,10Z,13Z,16Z)/18:0); catalysed by Cardiolipin synthase (CMP-forming) (Crls1)

## Linked pathways
Glycolysis via Dihydroxyacetone phosphate